Path2Models BMID000000140676: Tyrosine metabolism
Organism: Pyrolobus fumarii (strain DSM 11204 / 1A)
3 reactions and 2 genes.
The model assigns no subsystems; reactions are grouped by the KEGG pathway of their KEGG reaction, so a group may be only a fragment of its pathway. Arrows are two-way because the pipeline did not curate directions.

reaction | equation | compartment | EC | gene rule | PMID
L-tyrosine:2-oxoglutarate aminotransferase | 2-oxoglutarate + L-tyrosine zwitterion ⇌ 3-(4-hydroxyphenyl)pyruvate + L-glutamate | intracellular | 2.6.1.1, 2.6.1.5, 2.6.1.57, 2.6.1.9 | PYRFU_RS02975 [Pyrfu_0606] or hisC [Pyrfu_1445] | -
L-Tyrosine:oxygen oxidoreductase (deaminating) | H(+) + H2O + dioxygen + L-tyrosine zwitterion ⇌ H(+) + NH4(+) + 3-(4-hydroxyphenyl)pyruvate + hydrogen peroxide | intracellular | 1.4.3.2 | PYRFU_RS02975 [Pyrfu_0606] or hisC [Pyrfu_1445] | -
L-tyrosine:pyruvate aminotransferase | pyruvate + L-tyrosine zwitterion ⇌ 3-(4-hydroxyphenyl)pyruvate + L-alanine zwitterion | intracellular | 2.6.1.58 | PYRFU_RS02975 [Pyrfu_0606] or hisC [Pyrfu_1445] | -